Heparan sulfate degradation in Homo sapiens
Subsystem of MDMAMB_231 (SysBioChalmers/EnzymeConstrained_humanModels), a genome-scale metabolic model of Homo sapiens. It holds 29 reactions and 11 genes.

reaction | equation | compartment | EC | gene rule | PMID
HMR_7225 | H2O + heparan sulfate proteoglycan → [protein]-L-serine + heparan sulfate, free chain | lysosome | 3.2.1.166 | HPSE | -
HMR_7226 | H2O + heparan sulfate, free chain → H+ + heparan sulfate, degradation product 1 + sulfate | lysosome | 3.1.6.14 | GNS | -
HMR_7227 | H2O + heparan sulfate, degradation product 1 → H+ + heparan sulfate, degradation product 2 + sulfate | lysosome | 3.10.1.1 | SGSH | -
HMR_7228 | acetyl-CoA [cytosol] + heparan sulfate, degradation product 2 [lysosome] → CoA [cytosol] + H+ [lysosome] + heparan sulfate, degradation product 3 [lysosome] | several | 2.3.1.78 | HGSNAT | -
HMR_7229 | H2O + heparan sulfate, degradation product 3 → heparan sulfate, degradation product 4 + N-acetylglucosamine | lysosome | 3.2.1.50 | NAGLU | -
HMR_7230 | H2O + heparan sulfate, degradation product 4 → heparan sulfate, degradation product 5 + L-iduronic acid | lysosome | 3.2.1.76 | IDUA | -
HMR_7231 | H2O + heparan sulfate, degradation product 5 → H+ + heparan sulfate, degradation product 6 + sulfate | lysosome | 3.1.6.14 | GNS | -
HMR_7232 | H2O + heparan sulfate, degradation product 6 → H+ + heparan sulfate, degradation product 7 + sulfate | lysosome | 3.10.1.1 | SGSH | -
HMR_7233 | acetyl-CoA [cytosol] + heparan sulfate, degradation product 7 [lysosome] → CoA [cytosol] + H+ [lysosome] + heparan sulfate, degradation product 8 [lysosome] | several | 2.3.1.78 | HGSNAT | -
HMR_7234 | H2O + heparan sulfate, degradation product 8 → heparan sulfate, degradation product 9 + N-acetylglucosamine | lysosome | 3.2.1.50 | NAGLU | -
HMR_7235 | H2O + heparan sulfate, degradation product 9 → glucuronate + heparan sulfate, degradation product 10 | lysosome | 3.2.1.31 | GUSB | -
HMR_7236 | H2O + heparan sulfate, degradation product 10 → H+ + heparan sulfate, degradation product 11 + sulfate | lysosome | - | - | -
HMR_7237 | H2O + heparan sulfate, degradation product 11 → H+ + heparan sulfate, degradation product 12 + sulfate | lysosome | 3.1.6.14 | GNS | -
HMR_7238 | H2O + heparan sulfate, degradation product 12 → H+ + heparan sulfate, degradation product 13 + sulfate | lysosome | 3.10.1.1 | SGSH | -
HMR_7239 | acetyl-CoA [cytosol] + heparan sulfate, degradation product 13 [lysosome] → CoA [cytosol] + H+ [lysosome] + heparan sulfate, degradation product 14 [lysosome] | several | 2.3.1.78 | HGSNAT | -
HMR_7240 | H2O + heparan sulfate, degradation product 14 → heparan sulfate, degradation product 15 + N-acetylglucosamine | lysosome | 3.2.1.50 | NAGLU | -
HMR_7241 | H2O + heparan sulfate, degradation product 15 → H+ + heparan sulfate, degradation product 16 + sulfate | lysosome | 3.1.6.13 | IDS | -
HMR_7242 | H2O + heparan sulfate, degradation product 16 → heparan sulfate, degradation product 17 + L-iduronic acid | lysosome | 3.2.1.76 | IDUA | -
HMR_7243 | H2O + heparan sulfate, degradation product 17 → H+ + heparan sulfate, degradation product 18 + sulfate | lysosome | - | - | -
HMR_7244 | H2O + heparan sulfate, degradation product 18 → H+ + heparan sulfate, degradation product 19 + sulfate | lysosome | 3.10.1.1 | SGSH | -
HMR_7245 | acetyl-CoA [cytosol] + heparan sulfate, degradation product 19 [lysosome] → CoA [cytosol] + H+ [lysosome] + heparan sulfate, degradation product 20 [lysosome] | several | 2.3.1.78 | HGSNAT | -
HMR_7246 | H2O + heparan sulfate, degradation product 20 → heparan sulfate, degradation product 21 + N-acetylglucosamine | lysosome | 3.2.1.50 | NAGLU | -
HMR_7247 | H2O + heparan sulfate, degradation product 21 → H+ + heparan sulfate, degradation product 22 + sulfate | lysosome | 3.1.6.13 | IDS | -
HMR_7248 | H2O + heparan sulfate, degradation product 22 → heparan sulfate, degradation product 23 + L-iduronic acid | lysosome | 3.2.1.76 | IDUA | -
HMR_7249 | H2O + heparan sulfate, degradation product 23 → H+ + heparan sulfate, degradation product 24 + sulfate | lysosome | - | - | -
HMR_7250 | H2O + heparan sulfate, degradation product 24 → heparan sulfate, degradation product 25 + N-acetylglucosamine | lysosome | 3.2.1.50 | NAGLU | -
HMR_7571 | H2O + hyaluronate → glucuronate + hyaluronan degradation product 1 | lysosome | 3.2.1.31 | GUSB | -
HMR_7572 | H2O + hyaluronan degradation product 1 → hyaluronan biosynthesis, precursor 1 + N-acetylglucosamine | lysosome | 3.2.1.52 | HEXB or HEXD or HEXA | -
HMR_7573 | 2 H2O + hyaluronan biosynthesis, precursor 1 → glucuronate + N-acetylglucosamine | lysosome | - | GUSB | -

Genes: HPSE, GNS, SGSH, HGSNAT, NAGLU, IDUA, GUSB, IDS, HEXB, HEXD, HEXA